Cardiolipin Biosynthesis CL(14:0/a-15:0/i-15:0/i-18:0) (SMP0662265)

Organism: Rattus norvegicus
Category: Metabolite Pathway / Metabolic
Propagated by homology from SMP0221749

Summary
Cardiolipin (CL) is an important component of the inner mitochondrial membrane where it constitutes about 20% of the total lipid composition. It is essential for the optimal function of numerous enzymes that are involved in mitochondrial energy metabolism (Wikipedia). Cardiolipin biosynthesis occurs mainly in the mitochondria, but there also exists an alternative synthesis route for CDP-diacylglycerol that takes place in the endoplasmic reticulum. This second route may supplement this pathway. All membrane-localized enzymes are coloured dark green in the image. First, dihydroxyacetone phosphate (or glycerone phosphate) from glycolysis is used by the cytosolic enzyme glycerol-3-phosphate dehydrogenase [NAD(+)] to synthesize sn-glycerol 3-phosphate. Second, the mitochondrial outer membrane enzyme glycerol-3-phosphate acyltransferase esterifies an acyl-group to the sn-1 position of sn-glycerol 3-phosphate to form 1-acyl-sn-glycerol 3-phosphate (lysophosphatidic acid or LPA). Third, the enzyme 1-acyl-sn-glycerol-3-phosphate acyltransferase converts LPA into phosphatidic acid (PA or 1,2-diacyl-sn-glycerol 3-phosphate) by esterifying an acyl-group to the sn-2 position of the glycerol backbone. PA is then transferred to the inner mitochondrial membrane to continue cardiolipin synthesis. Fourth, magnesium-dependent phosphatidate cytidylyltransferase catalyzes the conversion of PA into CDP-diacylglycerol. Fifth, CDP-diacylglycerol--glycerol-3-phosphate 3-phosphatidyltransferase synthesizes phosphatidylglycerophosphate (PGP). Sixth, phosphatidylglycerophosphatase and protein-tyrosine phosphatase dephosphorylates PGP to form phosphatidylglycerol (PG). Last, cardiolipin synthase catalyzes the synthesis of cardiolipin by transferring a phosphatidyl group from a second CDP-diacylglycerol to PG. It requires a divalent metal cation cofactor.

References
PMID 15057822, PMID 22673903, PMID 15489334, PMID 15632090